Biosynthesis of secondary metabolites - Methylobacterium currus (part 3 of 3)
KEGG pathway mee01110
Organism: Methylobacterium currus (Prokaryotes > Bacteria > Alphaproteobacteria > Methylobacterium)
The steps and any description are KEGG's general ones. This genome's genes are matched to them by orthology.

Further reactions
sn-Glycerol 3-phosphate <=> Glycerone phosphate. sn-Glycerol 3-phosphate + NADP+ <=> Glycerone phosphate + NADPH + H+ (R00844, EC 1.1.1.94). Catalysed by glycerol-3-phosphate dehydrogenase (NAD(P)+): DA075_20270.
sn-Glycerol 3-phosphate <=> Glycerone phosphate. sn-Glycerol 3-phosphate + FAD <=> Glycerone phosphate + FADH2 (R00848, EC 1.1.5.3). Catalysed by glycerol-3-phosphate dehydrogenase: DA075_01465.
sn-Glycerol 3-phosphate <=> 1-Acyl-sn-glycerol 3-phosphate. Acyl phosphate + sn-Glycerol 3-phosphate <=> 1-Acyl-sn-glycerol 3-phosphate + Orthophosphate (R12241, EC 2.3.1.275). Catalysed by acyl phosphate:glycerol-3-phosphate acyltransferase: DA075_04345.
D-Ribulose 5-phosphate <=> D-Xylulose 5-phosphate (R01529, EC 5.1.3.1). Catalysed by ribulose-phosphate 3-epimerase: DA075_09785.
2-Polyprenyl-6-methoxyphenol <=> 2-Polyprenyl-6-methoxy-1,4-benzoquinone. 2-Polyprenyl-6-methoxyphenol + Oxygen <=> 2-Polyprenyl-6-methoxy-1,4-benzoquinone + H2O (R08773, EC 1.14.13.-). Catalysed by 2-octaprenyl-6-methoxyphenol hydroxylase: DA075_11215, DA075_20730.
2-Polyprenyl-6-methoxy-1,4-benzoquinone <=> 2-Polyprenyl-3-methyl-6-methoxy-1,4-benzoquinone. 2-Polyprenyl-6-methoxy-1,4-benzoquinone + S-Adenosyl-L-methionine <=> 2-Polyprenyl-3-methyl-6-methoxy-1,4-benzoquinone + S-Adenosyl-L-homocysteine (R08774). Catalysed by demethylmenaquinone methyltransferase / 2-methoxy-6-polyprenyl-1,4-benzoquinol methylase: DA075_32525.
D-Fructose 1,6-bisphosphate <=> Glycerone phosphate + D-Glyceraldehyde 3-phosphate (R01068, EC 4.1.2.13). Catalysed by fructose-bisphosphate aldolase, class II: DA075_25775.
D-Glyceraldehyde 3-phosphate <=> Glycerone phosphate (R01015, EC 5.3.1.1). Catalysed by triosephosphate isomerase (TIM): DA075_03890.
D-Glyceraldehyde 3-phosphate <=> 3-Phospho-D-glyceroyl phosphate. D-Glyceraldehyde 3-phosphate + Orthophosphate + NAD+ <=> 3-Phospho-D-glyceroyl phosphate + NADH + H+ (R01061, EC 1.2.1.12). Catalysed by glyceraldehyde 3-phosphate dehydrogenase (phosphorylating): gap (DA075_25760).
D-Glyceraldehyde 3-phosphate + D-Fructose 6-phosphate <=> D-Erythrose 4-phosphate + D-Xylulose 5-phosphate. D-Fructose 6-phosphate + D-Glyceraldehyde 3-phosphate <=> D-Erythrose 4-phosphate + D-Xylulose 5-phosphate (R01067, EC 2.2.1.1). Catalysed by transketolase: DA075_15010, tkt (DA075_25615), DA075_26425, DA075_26430, DA075_31965, DA075_31970.
D-Glyceraldehyde 3-phosphate + Sedoheptulose 7-phosphate <=> D-Xylulose 5-phosphate + D-Ribose 5-phosphate. Sedoheptulose 7-phosphate + D-Glyceraldehyde 3-phosphate <=> D-Ribose 5-phosphate + D-Xylulose 5-phosphate (R01641, EC 2.2.1.1). Catalysed by transketolase: DA075_15010, tkt, DA075_26425, DA075_26430, DA075_31965, DA075_31970.
D-Ribose 5-phosphate <=> 5-Phospho-alpha-D-ribose 1-diphosphate. ATP + D-Ribose 5-phosphate <=> AMP + 5-Phospho-alpha-D-ribose 1-diphosphate (R01049, EC 2.7.6.1). Catalysed by ribose-phosphate pyrophosphokinase: DA075_22460.
D-Ribose 5-phosphate <=> D-Ribulose 5-phosphate (R01056, EC 5.3.1.6). Catalysed by ribose 5-phosphate isomerase A: DA075_21640.
D-Glyceraldehyde 3-phosphate + Sedoheptulose 7-phosphate <=> D-Erythrose 4-phosphate + D-Fructose 6-phosphate. Sedoheptulose 7-phosphate + D-Glyceraldehyde 3-phosphate <=> D-Erythrose 4-phosphate + D-Fructose 6-phosphate (R08575, EC 2.2.1.2). Catalysed by transaldolase / glucose-6-phosphate isomerase: tal (DA075_05185).
D-Fructose 6-phosphate <=> D-Fructose 1,6-bisphosphate. D-Fructose 1,6-bisphosphate + H2O <=> D-Fructose 6-phosphate + Orthophosphate (R00762, EC 3.1.3.11). Catalysed by fructose-1,6-bisphosphatase I: DA075_00170; fructose-1,6-bisphosphatase II / sedoheptulose-1,7-bisphosphatase: glpX (DA075_28640).
D-Fructose 6-phosphate <=> D-Fructose 1,6-bisphosphate. Diphosphate + D-Fructose 6-phosphate <=> Orthophosphate + D-Fructose 1,6-bisphosphate (R00764, EC 2.7.1.90). Catalysed by diphosphate-dependent phosphofructokinase: DA075_14305.
D-Mannose 1-phosphate <=> NDP-D-mannose (R11429). Catalysed by NDP-mannose synthase: DA075_19395.
2-Oxoadipate <=> Glutaryl-CoA. 2-Oxoadipate + CoA + NAD+ <=> Glutaryl-CoA + CO2 + NADH + H+ (R01933, EC 1.2.1.-). Catalysed by dihydrolipoyl dehydrogenase: lpdA, DA075_12030, DA075_26150; 2-oxoglutarate dehydrogenase E2 component (dihydrolipoamide succinyltransferase): DA075_12040.
Glutaryl-CoA <=> Crotonoyl-CoA. Glutaryl-CoA + Electron-transferring flavoprotein <=> Crotonoyl-CoA + Reduced electron-transferring flavoprotein + CO2 (R02488, EC 1.3.8.6). Catalysed by glutaryl-CoA dehydrogenase: DA075_11775.
Indole <=> L-Tryptophan. L-Serine + Indole <=> L-Tryptophan + H2O (R00674, EC 4.2.1.20). Catalysed by tryptophan synthase alpha chain: DA075_23440; tryptophan synthase beta chain: trpB.
L-Arginine <=> Urea + L-Ornithine. L-Arginine + H2O <=> L-Ornithine + Urea (R00551, EC 3.5.3.1). Catalysed by arginase: rocF (DA075_05455).
Propanoyl-CoA <=> (S)-Methylmalonyl-CoA. ATP + Propanoyl-CoA + HCO3- <=> ADP + Orthophosphate + (S)-Methylmalonyl-CoA (R01859, EC 6.4.1.3). Catalysed by propionyl-CoA carboxylase alpha subunit: DA075_23345; propionyl-CoA carboxylase beta subunit: DA075_15385.
Prephenate <=> 3-(4-Hydroxyphenyl)pyruvate. Prephenate + NAD+ <=> 3-(4-Hydroxyphenyl)pyruvate + CO2 + NADH + H+ (R01728, EC 1.3.1.12). Catalysed by cyclohexadieny/prephenate dehydrogenase: DA075_13240; prephenate dehydrogenase: DA075_09520.
Isocitrate <=> Oxalosuccinate. Isocitrate + NADP+ <=> Oxalosuccinate + NADPH + H+ (R01899, EC 1.1.1.42). Catalysed by isocitrate dehydrogenase: DA075_01655.
Oxalosuccinate <=> 2-Oxoglutarate. Oxalosuccinate <=> 2-Oxoglutarate + CO2 (R00268, EC 1.1.1.42). Catalysed by isocitrate dehydrogenase: DA075_01655.
(S)-Malate <=> Oxaloacetate. (S)-Malate + Quinone <=> Oxaloacetate + Hydroquinone (R00361, EC 1.1.5.4). Catalysed by malate dehydrogenase (quinone): mqo (DA075_16420).
(S)-Malate <=> Fumarate. (S)-Malate <=> Fumarate + H2O (R01082, EC 4.2.1.2). Catalysed by fumarate hydratase, class I: DA075_02050; fumarate hydratase, class II: fumC (DA075_17795).
D-Glucose 1-phosphate <=> alpha-D-Glucose 6-phosphate (R00959, EC 5.4.2.2). Catalysed by phosphoglucomutase: DA075_21335.
alpha-D-Glucose 6-phosphate <=> beta-D-Glucose 6-phosphate (R02739, EC 5.3.1.9). Catalysed by transaldolase / glucose-6-phosphate isomerase: tal.
beta-D-Glucose 6-phosphate <=> D-Glucono-1,5-lactone 6-phosphate. beta-D-Glucose 6-phosphate + NADP+ <=> D-Glucono-1,5-lactone 6-phosphate + NADPH + H+ (R02736, EC 1.1.1.363, 1.1.1.49). Catalysed by glucose-6-phosphate 1-dehydrogenase: DA075_05175, zwf (DA075_19580), DA075_26890.
D-Glucono-1,5-lactone 6-phosphate <=> 6-Phospho-D-gluconate. D-Glucono-1,5-lactone 6-phosphate + H2O <=> 6-Phospho-D-gluconate (R02035, EC 3.1.1.31). Catalysed by 6-phosphogluconolactonase: pgl (DA075_05170).
6-Phospho-D-gluconate <=> D-Ribulose 5-phosphate. 6-Phospho-D-gluconate + NADP+ <=> D-Ribulose 5-phosphate + CO2 + NADPH + H+ (R01528, EC 1.1.1.44). Catalysed by 6-phosphogluconate dehydrogenase: gnd (DA075_05180).
6-Phospho-D-gluconate <=> D-Ribulose 5-phosphate. 6-Phospho-D-gluconate + NAD+ <=> D-Ribulose 5-phosphate + CO2 + NADH + H+ (R10221, EC 1.1.1.343). Catalysed by 6-phosphogluconate dehydrogenase: gnd.
beta-D-Glucose 6-phosphate <=> D-Glucono-1,5-lactone 6-phosphate. beta-D-Glucose 6-phosphate + NAD+ <=> D-Glucono-1,5-lactone 6-phosphate + NADH + H+ (R10907, EC 1.1.1.363). Catalysed by glucose-6-phosphate 1-dehydrogenase: DA075_05175, zwf, DA075_26890.
alpha-D-Glucose 6-phosphate <=> beta-D-Fructose 6-phosphate (R02740, EC 5.3.1.9). Catalysed by transaldolase / glucose-6-phosphate isomerase: tal.
alpha-D-Glucose 6-phosphate <=> D-Fructose 6-phosphate (R13199, EC 5.3.1.9). Catalysed by transaldolase / glucose-6-phosphate isomerase: tal.
D-Glucose 1-phosphate <=> D-Glucose 6-phosphate (R08639, EC 5.4.2.2). Catalysed by phosphoglucomutase: DA075_21335.
D-Glucose 6-phosphate <=> D-Glucose. ATP + D-Glucose <=> ADP + D-Glucose 6-phosphate (R00299, EC 2.7.1.2). Catalysed by glucokinase: DA075_20520.
D-Glucono-1,5-lactone <=> D-Gluconic acid. D-Glucono-1,5-lactone + H2O <=> D-Gluconic acid (R01519, EC 3.1.1.17). Catalysed by gluconolactonase: DA075_02770, DA075_10500, DA075_21860, DA075_22525, DA075_26195.
D-Gluconic acid <=> 6-Phospho-D-gluconate. ATP + D-Gluconic acid <=> ADP + 6-Phospho-D-gluconate (R01737, EC 2.7.1.12). Catalysed by gluconokinase: DA075_12025.
D-Glucose 6-phosphate <=> D-Fructose 6-phosphate (R00771, EC 5.3.1.9). Catalysed by transaldolase / glucose-6-phosphate isomerase: tal.
D-Glucose 6-phosphate <=> 1D-myo-Inositol 3-phosphate (R07324, EC 5.5.1.4). Catalysed by myo-inositol-1-phosphate synthase: DA075_24815.
1D-myo-Inositol 3-phosphate <=> myo-Inositol. 1D-myo-Inositol 3-phosphate + H2O <=> myo-Inositol + Orthophosphate (R01187, EC 3.1.3.25). Catalysed by myo-inositol-1(or 4)-monophosphatase: DA075_04830, DA075_11015, DA075_25790, DA075_30360.
Starch <=> D-Glucose 1-phosphate. Starch + Orthophosphate <=> Amylose + D-Glucose 1-phosphate (R02111, EC 2.4.1.1). Catalysed by glycogen phosphorylase: DA075_03760; 4-alpha-glucanotransferase: DA075_21500.
Starch <=> Maltose + Dextrin. Starch <=> Dextrin + Maltose (R02112, EC 3.2.1.1). Catalysed by maltose alpha-D-glucosyltransferase / alpha-amylase: DA075_15830, treS (DA075_21510).
Maltodextrin <=> Maltose. Maltodextrin + H2O <=> Maltose (R11262, EC 3.2.1.1). Catalysed by maltose alpha-D-glucosyltransferase / alpha-amylase: DA075_15830, treS.
1-Hydroxy-1,2-dihydrolycopene <=> 3,4-Dihydroanhydrorhodovibrin. 1-Hydroxy-1,2-dihydrolycopene + S-Adenosyl-L-methionine <=> 3,4-Dihydroanhydrorhodovibrin + S-Adenosyl-L-homocysteine (R07527, EC 2.1.1.210). Catalysed by demethylspheroidene O-methyltransferase: DA075_03950.
3,4-Dihydroanhydrorhodovibrin <=> 3',4'-Dihydrorhodovibrin. 3,4-Dihydroanhydrorhodovibrin + H2O <=> 3',4'-Dihydrorhodovibrin (R07528, EC 4.2.1.131). Catalysed by carotenoid 1,2-hydratase: DA075_03935.
3',4'-Dihydrorhodovibrin <=> 3,4,3',4'-Tetrahydrospirilloxanthin. 3',4'-Dihydrorhodovibrin + S-Adenosyl-L-methionine <=> 3,4,3',4'-Tetrahydrospirilloxanthin + S-Adenosyl-L-homocysteine (R07529, EC 2.1.1.210). Catalysed by demethylspheroidene O-methyltransferase: DA075_03950.
L-Homoserine <=> O-Succinyl-L-homoserine. Succinyl-CoA + L-Homoserine <=> CoA + O-Succinyl-L-homoserine (R01777, EC 2.3.1.46). Catalysed by homoserine O-acetyltransferase/O-succinyltransferase: DA075_11825, DA075_26670.
O-Succinyl-L-homoserine <=> Succinate + L-Cystathionine. O-Succinyl-L-homoserine + L-Cysteine <=> L-Cystathionine + Succinate (R03260, EC 2.5.1.48). Catalysed by cystathionine gamma-synthase: metB (DA075_10845), DA075_12955.
Succinate <=> Succinyl-CoA. ATP + Succinate + CoA <=> ADP + Orthophosphate + Succinyl-CoA (R00405, EC 6.2.1.5). Catalysed by succinyl-CoA synthetase alpha subunit: DA075_12050; succinyl-CoA synthetase beta subunit: DA075_12055.
Succinate <=> Fumarate. Quinone + Succinate <=> Hydroquinone + Fumarate (R02164, EC 1.3.5.1). Catalysed by succinate dehydrogenase flavoprotein subunit: DA075_14845; succinate dehydrogenase iron-sulfur subunit: DA075_14840; succinate dehydrogenase cytochrome b subunit: sdhC (DA075_14855); succinate dehydrogenase membrane anchor subunit: sdhD (DA075_14850).
Succinate <=> Succinyl-CoA. Succinyl-CoA + Acetate <=> Acetyl-CoA + Succinate (R10343, EC 2.8.3.18). Catalysed by succinyl-CoA:acetate CoA-transferase: DA075_04560.
L-Threonine <=> Glycine. L-Threonine <=> Glycine + Acetaldehyde (R00751, EC 4.1.2.48). Catalysed by threonine aldolase: DA075_03150.
L-Threonine <=> 2-Oxobutanoate. L-Threonine <=> 2-Oxobutanoate + Ammonia (R00996, EC 4.3.1.19). Catalysed by threonine dehydratase: ilvA, DA075_13640.
Chlorobactene <=> Hydroxychlorobactene. Chlorobactene + H2O <=> Hydroxychlorobactene (R07543, EC 4.2.1.131). Catalysed by carotenoid 1,2-hydratase: DA075_03935.
Penicillin <=> Penicilloic acid. Penicillin + H2O <=> Penicilloic acid (R06363, EC 3.5.2.6). Catalysed by beta-lactamase class A: DA075_12685.
Fe-coproporphyrin III <=> Coproporphyrin III. Fe-coproporphyrin III + 2 H+ <=> Coproporphyrin III + Fe2+ (R11329, EC 4.99.1.9). Catalysed by protoporphyrin/coproporphyrin ferrochelatase: DA075_19840.
Aminofructose 6-phosphate <=> Iminoerythrose 4-phosphate. Aminofructose 6-phosphate + D-Ribose 5-phosphate <=> Iminoerythrose 4-phosphate + Sedoheptulose 7-phosphate (R06590, EC 2.2.1.1). Catalysed by transketolase: DA075_15010, tkt, DA075_26425, DA075_26430, DA075_31965, DA075_31970.
4,4'-Diaponeurosporene <=> 4,4'-Diaponeurosporenic acid. 4,4'-Diaponeurosporene + 3 Reduced acceptor + 3 Oxygen <=> 4,4'-Diaponeurosporenic acid + 3 Acceptor + 4 H2O (R07654). Catalysed by diapolycopene oxygenase: DA075_07760.
4,4'-Diapolycopene <=> 4,4'-Diapolycopenedial. 4,4'-Diapolycopene + 4 Reduced acceptor + 4 Oxygen <=> 4,4'-Diapolycopenedial + 4 Acceptor + 6 H2O (R09671, EC 1.14.99.44). Catalysed by diapolycopene oxygenase: DA075_07760.
AMP <=> ADP. ATP + AMP <=> 2 ADP (R00127, EC 2.7.4.3). Catalysed by adenylate kinase: DA075_14030.
IMP <=> 1-(5'-Phosphoribosyl)-5-formamido-4-imidazolecarboxamide. IMP + H2O <=> 1-(5'-Phosphoribosyl)-5-formamido-4-imidazolecarboxamide (R01127, EC 3.5.4.10). Catalysed by phosphoribosylaminoimidazolecarboxamide formyltransferase / IMP cyclohydrolase: purH (DA075_19640).
IMP <=> Xanthosine 5'-phosphate. IMP + NAD+ + H2O <=> Xanthosine 5'-phosphate + NADH + H+ (R01130, EC 1.1.1.205). Catalysed by IMP dehydrogenase: DA075_25740.
Xanthosine 5'-phosphate <=> Xanthine. Xanthosine 5'-phosphate + Diphosphate <=> Xanthine + 5-Phospho-alpha-D-ribose 1-diphosphate (R02142, EC 2.4.2.22, 2.4.2.8). Catalysed by hypoxanthine phosphoribosyltransferase: hpt (DA075_12980); xanthine phosphoribosyltransferase: DA075_22735.
Xanthosine 5'-phosphate <=> Xanthosine. Xanthosine 5'-phosphate + H2O <=> Xanthosine + Orthophosphate (R02719, EC 3.1.3.5). Catalysed by 5'/3'-nucleotidase: DA075_09470; 5'-nucleotidase / UDP-sugar diphosphatase: DA075_19835.
Xanthosine <=> Xanthine. Xanthosine + Orthophosphate <=> Xanthine + alpha-D-Ribose 1-phosphate (R02297, EC 2.4.2.1). Catalysed by purine-nucleoside phosphorylase: DA075_19725.
L-Asparagine <=> L-Aspartate. L-Asparagine + H2O <=> L-Aspartate + Ammonia (R00485, EC 3.5.1.1, 3.5.1.38). Catalysed by L-asparaginase: DA075_09900; glutamin-(asparagin-)ase: DA075_09085; L-asparaginase / beta-aspartyl-peptidase: DA075_25170.
Sulfate <=> Adenylyl sulfate. ATP + Sulfate <=> Diphosphate + Adenylyl sulfate (R00529, EC 2.7.7.4). Catalysed by sulfate adenylyltransferase subunit 1: DA075_27050; sulfate adenylyltransferase subunit 2: DA075_27055.
N-Acetylornithine <=> L-Ornithine. N-Acetylornithine + H2O <=> Acetate + L-Ornithine (R00669, EC 3.5.1.16). Catalysed by acetylornithine deacetylase: argE (DA075_02405), argE (DA075_05140), DA075_10480.
Ethanol <=> Acetaldehyde. Ethanol + NAD+ <=> Acetaldehyde + NADH + H+ (R00754, EC 1.1.1.1). Catalysed by S-(hydroxymethyl)glutathione dehydrogenase / alcohol dehydrogenase: DA075_25115; alcohol dehydrogenase, propanol-preferring: DA075_20940.
5-Phosphoribosylamine <=> 5-Phospho-alpha-D-ribose 1-diphosphate. 5-Phosphoribosylamine + Diphosphate + L-Glutamate <=> L-Glutamine + 5-Phospho-alpha-D-ribose 1-diphosphate + H2O (R01072, EC 2.4.2.14). Catalysed by amidophosphoribosyltransferase: DA075_29470.
L-Leucine <=> 4-Methyl-2-oxopentanoate. L-Leucine + 2-Oxoglutarate <=> 4-Methyl-2-oxopentanoate + L-Glutamate (R01090, EC 2.6.1.42). Catalysed by branched-chain amino acid aminotransferase: DA075_14770, DA075_15565, DA075_22240, DA075_24980.
Butanoyl-CoA <=> Crotonoyl-CoA. Butanoyl-CoA + FAD <=> FADH2 + Crotonoyl-CoA (R01175, EC 1.3.8.1, 1.3.8.7). Catalysed by butyryl-CoA dehydrogenase: DA075_08225; acyl-CoA dehydrogenase: DA075_11755, DA075_13200, DA075_16745, DA075_30635, DA075_32155.
Phenyllactate <=> Phenylpyruvate. Phenyllactate + NAD+ <=> Phenylpyruvate + NADH + H+ (R01370, EC 1.1.1.237). Catalysed by hydroxycarboxylate dehydrogenase B: DA075_22540.
Phenyllactate <=> Phenylpyruvate. Phenyllactate + NADP+ <=> Phenylpyruvate + NADPH + H+ (R01371, EC 1.1.1.237). Catalysed by hydroxycarboxylate dehydrogenase B: DA075_22540.
alpha-D-Glucose <=> beta-D-Glucose (R01602, EC 5.1.3.3). Catalysed by aldose 1-epimerase: DA075_02845.
beta-D-Glucose <=> beta-D-Glucose 6-phosphate. ATP + beta-D-Glucose <=> ADP + beta-D-Glucose 6-phosphate (R01600, EC 2.7.1.2). Catalysed by glucokinase: DA075_20520.
Apo-[acyl-carrier protein] <=> Acyl-carrier protein. CoA + Apo-[acyl-carrier protein] <=> Adenosine 3',5'-bisphosphate + Acyl-carrier protein (R01625, EC 2.7.8.7). Catalysed by holo-[acyl-carrier protein] synthase: DA075_03350.
alpha-D-Glucose <=> alpha-D-Glucose 6-phosphate. ATP + alpha-D-Glucose <=> ADP + alpha-D-Glucose 6-phosphate (R01786, EC 2.7.1.2). Catalysed by glucokinase: DA075_20520.
(S)-3-Hydroxybutanoyl-CoA <=> Acetoacetyl-CoA. (S)-3-Hydroxybutanoyl-CoA + NAD+ <=> Acetoacetyl-CoA + NADH + H+ (R01975, EC 1.1.1.35). Catalysed by 3-hydroxyacyl-CoA dehydrogenase / enoyl-CoA hydratase / 3-hydroxybutyryl-CoA epimerase: DA075_10740.
N-Acetylornithine <=> N-Acetyl-L-glutamate 5-semialdehyde. N-Acetylornithine + 2-Oxoglutarate <=> N-Acetyl-L-glutamate 5-semialdehyde + L-Glutamate (R02283, EC 2.6.1.11). Catalysed by acetylornithine/N-succinyldiaminopimelate aminotransferase: DA075_05115.
(S)-3-Hydroxybutanoyl-CoA <=> Crotonoyl-CoA. (S)-3-Hydroxybutanoyl-CoA <=> Crotonoyl-CoA + H2O (R03026, EC 4.2.1.150, 4.2.1.17). Catalysed by enoyl-CoA hydratase: DA075_27565; short-chain-enoyl-CoA hydratase: DA075_02545; 3-hydroxyacyl-CoA dehydrogenase / enoyl-CoA hydratase / 3-hydroxybutyryl-CoA epimerase: DA075_10740.
(S)-2-Methylbutanoyl-CoA <=> 2-Methylbut-2-enoyl-CoA. (S)-2-Methylbutanoyl-CoA + Acceptor <=> 2-Methylbut-2-enoyl-CoA + Reduced acceptor (R03172, EC 1.3.8.1, 1.3.8.7). Catalysed by butyryl-CoA dehydrogenase: DA075_08225; acyl-CoA dehydrogenase: DA075_11755, DA075_13200, DA075_16745, DA075_30635, DA075_32155.
Links (S)-2-Methylbutanoyl-CoA and CoA. (S)-2-Methylbutanoyl-CoA + Enzyme N6-(dihydrolipoyl)lysine <=> CoA + [Dihydrolipoyllysine-residue (2-methylpropanoyl)transferase] S-(2-methylbutanoyl)dihydrolipoyllysine (R03174, EC 2.3.1.168). Catalysed by 2-oxoisovalerate dehydrogenase E2 component (dihydrolipoyl transacylase): DA075_04160.
(R)-3-(4-Hydroxyphenyl)lactate <=> 3-(4-Hydroxyphenyl)pyruvate. (R)-3-(4-Hydroxyphenyl)lactate + NAD+ <=> 3-(4-Hydroxyphenyl)pyruvate + NADH + H+ (R03337, EC 1.1.1.237). Catalysed by hydroxycarboxylate dehydrogenase B: DA075_22540.
(R)-3-(4-Hydroxyphenyl)lactate <=> 3-(4-Hydroxyphenyl)pyruvate. (R)-3-(4-Hydroxyphenyl)lactate + NADP+ <=> 3-(4-Hydroxyphenyl)pyruvate + NADPH + H+ (R03339, EC 1.1.1.237). Catalysed by hydroxycarboxylate dehydrogenase B: DA075_22540.
5-Phosphoribosylamine <=> 5'-Phosphoribosylglycinamide. ATP + 5-Phosphoribosylamine + Glycine <=> ADP + Orthophosphate + 5'-Phosphoribosylglycinamide (R04144, EC 6.3.4.13). Catalysed by phosphoribosylamine---glycine ligase: DA075_22475.
5'-Phosphoribosylglycinamide <=> 5'-Phosphoribosyl-N-formylglycinamide. 10-Formyltetrahydrofolate + 5'-Phosphoribosylglycinamide <=> Tetrahydrofolate + 5'-Phosphoribosyl-N-formylglycinamide (R04325, EC 2.1.2.2). Catalysed by phosphoribosylglycinamide formyltransferase 1: DA075_29675.
5'-Phosphoribosyl-N-formylglycinamide <=> 2-(Formamido)-N1-(5'-phosphoribosyl)acetamidine. ATP + 5'-Phosphoribosyl-N-formylglycinamide + L-Glutamine + H2O <=> ADP + Orthophosphate + 2-(Formamido)-N1-(5'-phosphoribosyl)acetamidine + L-Glutamate (R04463, EC 6.3.5.3). Catalysed by phosphoribosylformylglycinamidine synthase subunit PurS: DA075_25810; phosphoribosylformylglycinamidine synthase subunit PurQ / glutaminase: DA075_25805; phosphoribosylformylglycinamidine synthase subunit PurL: DA075_15605.
2-(Formamido)-N1-(5'-phosphoribosyl)acetamidine <=> Aminoimidazole ribotide. ATP + 2-(Formamido)-N1-(5'-phosphoribosyl)acetamidine <=> ADP + Orthophosphate + Aminoimidazole ribotide (R04208, EC 6.3.3.1). Catalysed by phosphoribosylformylglycinamidine cyclo-ligase: DA075_29670.
Aminoimidazole ribotide <=> 5-Carboxyamino-1-(5-phospho-D-ribosyl)imidazole. ATP + Aminoimidazole ribotide + HCO3- <=> ADP + Orthophosphate + 5-Carboxyamino-1-(5-phospho-D-ribosyl)imidazole (R07404, EC 6.3.4.18). Catalysed by 5-(carboxyamino)imidazole ribonucleotide synthase: DA075_28615.
5-Carboxyamino-1-(5-phospho-D-ribosyl)imidazole <=> 1-(5-Phospho-D-ribosyl)-5-amino-4-imidazolecarboxylate (R07405, EC 5.4.99.18). Catalysed by 5-(carboxyamino)imidazole ribonucleotide mutase: purE (DA075_28610).
1-(5-Phospho-D-ribosyl)-5-amino-4-imidazolecarboxylate <=> 1-(5'-Phosphoribosyl)-5-amino-4-(N-succinocarboxamide)-imidazole. ATP + 1-(5-Phospho-D-ribosyl)-5-amino-4-imidazolecarboxylate + L-Aspartate <=> ADP + Orthophosphate + 1-(5'-Phosphoribosyl)-5-amino-4-(N-succinocarboxamide)-imidazole (R04591, EC 6.3.2.6). Catalysed by phosphoribosylaminoimidazole-succinocarboxamide synthase: DA075_03830, DA075_07660.
1-(5'-Phosphoribosyl)-5-amino-4-(N-succinocarboxamide)-imidazole <=> 1-(5'-Phosphoribosyl)-5-amino-4-imidazolecarboxamide. 1-(5'-Phosphoribosyl)-5-amino-4-(N-succinocarboxamide)-imidazole <=> Fumarate + 1-(5'-Phosphoribosyl)-5-amino-4-imidazolecarboxamide (R04559, EC 4.3.2.2). Catalysed by adenylosuccinate lyase: DA075_13610.
1-(5'-Phosphoribosyl)-5-amino-4-imidazolecarboxamide <=> 1-(5'-Phosphoribosyl)-5-formamido-4-imidazolecarboxamide. 10-Formyltetrahydrofolate + 1-(5'-Phosphoribosyl)-5-amino-4-imidazolecarboxamide <=> Tetrahydrofolate + 1-(5'-Phosphoribosyl)-5-formamido-4-imidazolecarboxamide (R04560, EC 2.1.2.3). Catalysed by phosphoribosylaminoimidazolecarboxamide formyltransferase / IMP cyclohydrolase: purH.
(2S,3S)-3-Hydroxy-2-methylbutanoyl-CoA <=> 2-Methylacetoacetyl-CoA. (2S,3S)-3-Hydroxy-2-methylbutanoyl-CoA + NAD+ <=> 2-Methylacetoacetyl-CoA + NADH + H+ (R04203, EC 1.1.1.35). Catalysed by 3-hydroxyacyl-CoA dehydrogenase / enoyl-CoA hydratase / 3-hydroxybutyryl-CoA epimerase: DA075_10740.
(2S,3S)-3-Hydroxy-2-methylbutanoyl-CoA <=> 2-Methylbut-2-enoyl-CoA. (2S,3S)-3-Hydroxy-2-methylbutanoyl-CoA <=> 2-Methylbut-2-enoyl-CoA + H2O (R04204, EC 4.2.1.17). Catalysed by enoyl-CoA hydratase: DA075_27565; 3-hydroxyacyl-CoA dehydrogenase / enoyl-CoA hydratase / 3-hydroxybutyryl-CoA epimerase: DA075_10740.
2-Octaprenyl-6-methoxy-1,4-benzoquinone <=> 2-Octaprenyl-3-methyl-6-methoxy-1,4-benzoquinone. 2-Octaprenyl-6-methoxy-1,4-benzoquinone + S-Adenosyl-L-methionine <=> 2-Octaprenyl-3-methyl-6-methoxy-1,4-benzoquinone + S-Adenosyl-L-homocysteine (R04990). Catalysed by demethylmenaquinone methyltransferase / 2-methoxy-6-polyprenyl-1,4-benzoquinol methylase: DA075_32525.
Ethanol <=> Acetaldehyde. Ethanol + 2 Ferricytochrome c <=> 2 Ferrocytochrome c + Acetaldehyde + 2 H+ (R05198, EC 1.1.2.8). Catalysed by alcohol dehydrogenase (cytochrome c): DA075_03080, DA075_13210.
2-Octaprenyl-3-methyl-5-hydroxy-6-methoxy-1,4-benzoquinone <=> Ubiquinone-8. 2-Octaprenyl-3-methyl-5-hydroxy-6-methoxy-1,4-benzoquinone + S-Adenosyl-L-methionine <=> Ubiquinone-8 + S-Adenosyl-L-homocysteine (R05614, EC 2.1.1.64). Catalysed by 2-polyprenyl-6-hydroxyphenyl methylase / 3-demethylubiquinone-9 3-methyltransferase: DA075_19545.
Chlorophyllide <=> Protochlorophyllide. Chlorophyllide + Oxidized ferredoxin + 2 ADP + 2 Orthophosphate <=> Protochlorophyllide + Reduced ferredoxin + 2 ATP + 2 H2O (R06282, EC 1.3.7.7). Catalysed by light-independent protochlorophyllide reductase subunit L: DA075_04065; light-independent protochlorophyllide reductase subunit N: DA075_04050; light-independent protochlorophyllide reductase subunit B: DA075_04055.
Chlorophyllide <=> Chlorophyll a. Chlorophyllide + Phytyl diphosphate <=> Chlorophyll a + Diphosphate (R06284, EC 2.5.1.62). Catalysed by chlorophyll/bacteriochlorophyll a synthase: DA075_04030.
Chlorophyllide b <=> Chlorophyll b. Chlorophyllide b + Phytyl diphosphate <=> Chlorophyll b + Diphosphate (R09067, EC 2.5.1.62). Catalysed by chlorophyll/bacteriochlorophyll a synthase: DA075_04030.
Chlorophyllide <=> 3-Vinylbacteriochlorophyllide a. Chlorophyllide + 2 Reduced ferredoxin + ATP + H2O + 2 H+ <=> 3-Vinylbacteriochlorophyllide a + 2 Oxidized ferredoxin + ADP + Orthophosphate (R09053, EC 1.3.7.15). Catalysed by 3,8-divinyl chlorophyllide a/chlorophyllide a reductase subunit X: DA075_03960; 3,8-divinyl chlorophyllide a/chlorophyllide a reductase subunit Y: bchY (DA075_03965); 3,8-divinyl chlorophyllide a/chlorophyllide a reductase subunit Z: bchZ (DA075_03970).
3-Vinylbacteriochlorophyllide a <=> 3-Hydroxyethylbacteriochlorophyllide a. 3-Vinylbacteriochlorophyllide a + H2O <=> 3-Hydroxyethylbacteriochlorophyllide a (R09054, EC 4.2.1.165). Catalysed by 3-vinyl bacteriochlorophyllide hydratase: bchF (DA075_04045).
3-Hydroxyethylbacteriochlorophyllide a <=> Bacteriochlorophyllide a. 3-Hydroxyethylbacteriochlorophyllide a + NAD+ <=> Bacteriochlorophyllide a + NADH + H+ (R09055, EC 1.1.1.396). Catalysed by bacteriochlorophyllide a dehydrogenase: bchC (DA075_03955).
Bacteriochlorophyllide a <=> Geranylgeranyl bacteriochlorophyllide a. Geranylgeranyl diphosphate + Bacteriochlorophyllide a <=> Geranylgeranyl bacteriochlorophyllide a + Diphosphate (R11514, EC 2.5.1.133). Catalysed by chlorophyll/bacteriochlorophyll a synthase: DA075_04030.
Chlorophyllide <=> 3-Hydroxyethylchlorophyllide a. Chlorophyllide + H2O <=> 3-Hydroxyethylchlorophyllide a (R09059, EC 4.2.1.165). Catalysed by 3-vinyl bacteriochlorophyllide hydratase: bchF.
3-Hydroxyethylchlorophyllide a <=> 3-Hydroxyethylbacteriochlorophyllide a. 3-Hydroxyethylchlorophyllide a + 2 Reduced ferredoxin + ATP + H2O + 2 H+ <=> 3-Hydroxyethylbacteriochlorophyllide a + 2 Oxidized ferredoxin + ADP + Orthophosphate (R09060, EC 1.3.7.15). Catalysed by 3,8-divinyl chlorophyllide a/chlorophyllide a reductase subunit X: DA075_03960; 3,8-divinyl chlorophyllide a/chlorophyllide a reductase subunit Y: bchY; 3,8-divinyl chlorophyllide a/chlorophyllide a reductase subunit Z: bchZ.
Diplopterol <=> Squalene. Squalene + H2O <=> Diplopterol (R07323, EC 4.2.1.129). Catalysed by squalene-hopene/tetraprenyl-beta-curcumene cyclase: shc (DA075_06145).
Bacteriochlorophyll a <=> Geranylgeranyl bacteriochlorophyllide a. Bacteriochlorophyll a + 3 NADP+ <=> Geranylgeranyl bacteriochlorophyllide a + 3 NADPH + 3 H+ (R11226, EC 1.3.1.111). Catalysed by geranylgeranyl diphosphate/geranylgeranyl-bacteriochlorophyllide a reductase: DA075_04020.
UDP-glucose <=> D-Glucose 1-phosphate. UTP + D-Glucose 1-phosphate <=> Diphosphate + UDP-glucose (R00289, EC 2.7.7.9). Catalysed by UTP--glucose-1-phosphate uridylyltransferase: galU (DA075_05515).
D-Fructose <=> D-Fructose 6-phosphate. ATP + D-Fructose <=> ADP + D-Fructose 6-phosphate (R00760, EC 2.7.1.4). Catalysed by fructokinase: DA075_03525, DA075_24385.
UDP-glucose <=> Sucrose 6'-phosphate. UDP-glucose + D-Fructose 6-phosphate <=> UDP + Sucrose 6'-phosphate (R00766, EC 2.4.1.14). Catalysed by sucrose-phosphate synthase: DA075_19325.
Sucrose <=> D-Fructose. Sucrose + H2O <=> D-Fructose + D-Glucose (R00801, EC 3.2.1.20). Catalysed by alpha-glucosidase: DA075_03755.
UDP-glucose <=> alpha,alpha'-Trehalose 6-phosphate. UDP-glucose + alpha-D-Glucose 6-phosphate <=> UDP + alpha,alpha'-Trehalose 6-phosphate (R02737, EC 2.4.1.15). Catalysed by trehalose 6-phosphate synthase: DA075_27095.
alpha,alpha'-Trehalose 6-phosphate <=> alpha,alpha-Trehalose. alpha,alpha'-Trehalose 6-phosphate + H2O <=> alpha,alpha-Trehalose + Orthophosphate (R02778, EC 3.1.3.12). Catalysed by trehalose 6-phosphate phosphatase: otsB (DA075_25600).
(S)-3-Methyl-2-oxopentanoic acid + Enzyme N6-(lipoyl)lysine <=> [Dihydrolipoyllysine-residue (2-methylpropanoyl)transferase] S-(2-methylbutanoyl)dihydrolipoyllysine + CO2 (R04225, EC 1.2.4.4). Catalysed by 2-oxoisovalerate dehydrogenase E1 component subunit alpha: DA075_04170; 2-oxoisovalerate dehydrogenase E1 component subunit beta: DA075_04165.
Prephytoene diphosphate <=> all-trans-Phytoene + Diphosphate (R07270, EC 2.5.1.32). Catalysed by 15-cis-phytoene synthase: DA075_04135, DA075_09430.
Enzyme N6-(dihydrolipoyl)lysine + NAD+ <=> Enzyme N6-(lipoyl)lysine + NADH + H+ (R07618, EC 1.8.1.4). Catalysed by dihydrolipoyl dehydrogenase: lpdA, DA075_12030, DA075_26150.

Other genes on the map
DA075_08620: pyruvate, phosphate dikinase [K01006; EC 2.7.9.1]
DA075_20460: phosphate acyltransferase PlsX [K03621; EC 2.3.1.274]
DA075_00550: hypothetical protein [K22952; EC 4.1.99.24]
DA075_31135: IucA/IucC family protein [K24108; EC 6.3.2.-]

Modules complete in this genome
Valine/isoleucine biosynthesis, pyruvate => valine / 2-oxobutanoate => isoleucine (M00019)
Cysteine biosynthesis, serine => cysteine (M00021)
Tryptophan biosynthesis, chorismate => tryptophan (M00023)
Histidine biosynthesis, PRPP => histidine (M00026)
Threonine biosynthesis, aspartate => homoserine => threonine (M00018)
Lycopene biosynthesis, geranylgeranyl-PP => lycopene (M00097)
Leucine biosynthesis, 2-oxoisovalerate => 2-oxoisocaproate (M00432)
dTDP-L-Rha biosynthesis, Glc-1P => dTDP-L-Rha (M00793)
Spirilloxanthin biosynthesis, bacteria, lycopene => spirilloxanthin (M01039)

Related pathways
Glycolysis / Gluconeogenesis; Citrate cycle (TCA cycle); Pentose phosphate pathway; Ascorbate and aldarate metabolism; Ubiquinone and other terpenoid-quinone biosynthesis; Arginine biosynthesis; Purine metabolism; Alanine, aspartate and glutamate metabolism; Glycine, serine and threonine metabolism; Monobactam biosynthesis; Cysteine and methionine metabolism; Valine, leucine and isoleucine degradation; Valine, leucine and isoleucine biosynthesis; Lysine biosynthesis; Carbapenem biosynthesis; Histidine metabolism; Tryptophan metabolism; Phenylalanine, tyrosine and tryptophan biosynthesis; Novobiocin biosynthesis; Phenazine biosynthesis; Phosphonate and phosphinate metabolism; Cyanoamino acid metabolism; Starch and sucrose metabolism; Streptomycin biosynthesis; Polyketide sugar unit biosynthesis; Acarbose and validamycin biosynthesis; Glycerophospholipid metabolism; Glyoxylate and dicarboxylate metabolism; Butanoate metabolism; Riboflavin metabolism; Pantothenate and CoA biosynthesis; Porphyrin metabolism; Terpenoid backbone biosynthesis; Carotenoid biosynthesis; Sesquiterpenoid and triterpenoid biosynthesis; Biosynthesis of various plant secondary metabolites; Biosynthesis of siderophore group nonribosomal peptides
